Phenylalanine, tyrosine and tryptophan biosynthesis in Paracoccus denitrificans
Subsystem of Paracoccus_newNamespaces_cFBA (Riemer1818/cattlelyst_models_2021), a genome-scale metabolic model of Paracoccus denitrificans. It holds 20 reactions and 23 genes.
The model file names no subsystems; reactions are grouped by the subsystem or pathway that their identifiers have in BiGG, VMH, KEGG or MetaCyc, so a group may be only a fragment of its pathway.

reaction | equation | compartment | EC | gene rule | PMID
rxn01739[c0]: ATP:shikimate 3-phosphotransferase | ATP + Shikimate <=> H+ + ADP + 3-phosphoshikimate | cytosol | 2.7.1.71 | fig|266.10.peg.3134 | -
rxn02476[c0]: Phosphoenolpyruvate 3 phosphoshikimate 5 O 1 carboxyvinyl transferase | Phosphoenolpyruvate + 3-phosphoshikimate => Phosphate + 5-O--1-Carboxyvinyl-3-phosphoshikimate | cytosol | 2.5.1.19 | unknown gene | -
rxn01255[c0]: 5 O 1 Carboxyvinyl 3 phosphoshikimate phosphate lyase chorismate forming | 5-O--1-Carboxyvinyl-3-phosphoshikimate => Phosphate + Chorismate | cytosol | 4.2.3.5 | fig|266.10.peg.2205 | -
rxn00727[c0]: Chorismate pyruvate-lyase (amino-accepting) | L-Glutamine + Chorismate => H+ + Pyruvate + L-Glutamate + Anthranilate | cytosol | 4.1.3.27 | (fig|266.10.peg.4350 and fig|266.10.peg.4346) or fig|266.10.peg.5172 or fig|266.10.peg.1895 | -
rxn00791[c0]: N 5 Phospho D ribosylanthranilate pyrophosphate phosphoribosyl transferase | Anthranilate + PRPP => PPi + H+ + N-5-phosphoribosyl-anthranilate | cytosol | 2.4.2.18 | fig|266.10.peg.4345 | -
rxn02508[c0]: N-(5-Phospho-beta-D-ribosyl)anthranilate ketol-isomerase | N-5-phosphoribosyl-anthranilate <=> 1-(2-carboxyphenylamino)-1-deoxyribulose 5-phosphate | cytosol | 5.3.1.24 | fig|266.10.peg.3839 | -
rxn02507[c0]: 1 2 Carboxyphenylamino 1 deoxy D ribulose 5 phosphate carboxy lyasecyclizing | H+ + 1-(2-carboxyphenylamino)-1-deoxyribulose 5-phosphate => H2O + CO2 + Indoleglycerol phosphate | cytosol | 4.1.1.48 | fig|266.10.peg.4343 | -
rxn01682[c0]: 1S 2R 1 C indol 3 ylglycerol 3 phosphate D glyceraldehyde 3 phosphate lyase | Indoleglycerol phosphate <=> Glyceraldehyde3-phosphate + indol | cytosol | 4.1.2.8, 4.2.1.20 | (fig|266.10.peg.3837 and fig|266.10.peg.3065) or fig|266.10.peg.3819 | -
rxn00474[c0]: L serine hydro lyase adding indole L tryptophan forming | L-Serine + indol => H2O + L-Tryptophan | cytosol | 4.2.1.122, 4.2.1.20 | (fig|266.10.peg.3065 and fig|266.10.peg.3837) or fig|266.10.peg.3819 | -
rxn00726[c0]: chorismate pyruvate lyase amino accepting anthranilate forming | NH3 + Chorismate => H+ + H2O + Pyruvate + Anthranilate | cytosol | 4.1.3.27 | (fig|266.10.peg.4346 and fig|266.10.peg.4350) or fig|266.10.peg.5172 or fig|266.10.peg.1895 | -
rxn01256[c0]: Chorismate pyruvatemutase | Chorismate => Prephenate | cytosol | 5.4.99.5 | - | -
rxn01268[c0]: Prephenate:NAD+ oxidoreductase(decarboxylating) | NAD + Prephenate => NADH + CO2 + p-hydroxyphenylpyruvate | cytosol | 1.3.1.12 | fig|266.10.peg.1832 | -
rxn01269[c0]: Prephenate:NADP+ oxidoreductase(decarboxylating) | NADP + Prephenate => CO2 + NADPH + p-hydroxyphenylpyruvate | cytosol | 1.3.1.13 | fig|266.10.peg.1832 | -
rxn01000[c0]: prephenate hydro lyase decarboxylating phenylpyruvate forming | H+ + Prephenate => H2O + CO2 + Phenylpyruvate | cytosol | 4.2.1.51, 4.2.1.91 | fig|266.10.peg.1539 or fig|266.10.peg.2865 | -
rxn01270[c0]: L arogenate 2 oxoglutarate aminotransferase | Oxaloacetate + Pretyrosine <=> L-Aspartate + Prephenate | cytosol | 2.6.1.57, 2.6.1.78 | fig|266.10.peg.4176 or fig|266.10.peg.1831 | -
rxn01740[c0]: Shikimate NADP plus 3 oxidoreductase | NADP + Shikimate <=> H+ + NADPH + 3-Dehydroshikimate | cytosol | 1.1.1.25, 1.1.1.282 | fig|266.10.peg.2577 or fig|266.10.peg.4859 | -
rxn00490[c0]: L arogenate hydro lyase decarboxylating L phenylalanine forming | H+ + Pretyrosine => H2O + CO2 + L-Phenylalanine | cytosol | 4.2.1.51, 4.2.1.91 | fig|266.10.peg.2865 | -
rxn01332[c0]: Phosphoenolpyruvate D erythrose 4 phosphate C 1 carboxyvinyltransferase phosphate hydrolysing 2 carboxy 2 oxoethyl forming | H2O + Phosphoenolpyruvate + D-Erythrose4-phosphate => Phosphate + DAHP | cytosol | 2.5.1.54, 4.1.2.15 | fig|266.10.peg.4727 and fig|266.10.peg.2005 and unknown gene | -
rxn02212[c0]: 2 Dehydro 3 deoxy D arabino heptonate 7 phosphate phosphate lyase cyclyzing | DAHP => Phosphate + 5-Dehydroquinate | cytosol | 4.2.3.4 | fig|266.10.peg.3135 | -
rxn02213[c0]: 3-Dehydroquinate hydro-lyase | 5-Dehydroquinate => H2O + 3-Dehydroshikimate | cytosol | 4.2.1.10 | fig|266.10.peg.2641 | -